Mus musculus (SchroederLabWSU/ecMMU1868-TPS): Histidine metabolism
Organism: Mus musculus
26 reactions and 19 genes.

1. Formation of Methyl-Histidine (3MHISc)
   S-Adenosyl-L-Methionine + L-Histidine => 3-Methylhistidine + S-Adenosyl-L-Homocysteine + H+  (cytoplasm)

2. Formation of Methyl-Histidine (reversible) (3MHISc_REV)
   3-Methylhistidine + S-Adenosyl-L-Homocysteine + H+ => S-Adenosyl-L-Methionine + L-Histidine  (cytoplasm)

3. S-Adenosyl-L-methionine:histamine N-tele-methyltransferase (SAMHISTA), EC 2.1.1.8
   S-Adenosyl-L-Methionine + Histamine => S-Adenosyl-L-Homocysteine + H+ + N(Tele)-Methylhistaminium  (cytoplasm)
   Genes: Hnmt

4. N-Methylhistamine:oxygen oxidoreductase (deaminating) (MHISOR)
   H2O + N(Tele)-Methylhistaminium + Oxygen => 1-Methylimidazole-4-Acetaldehyde + Hydrogen Peroxide + Ammonium  (cytoplasm)
   Genes: Aoc1

5. 3-Methylimidazole acetaldehyde:NAD+ oxidoreductase (MACOXO_EXP_1)
   1-Methylimidazole-4-Acetaldehyde + H2O + NAD+ => 3-Methylimidazoleacetic Acid + 2 H+ + NADH  (cytoplasm)
   Genes: Aldh3a1

6. 3-Methylimidazole acetaldehyde:NAD+ oxidoreductase (MACOXO_EXP_2)
   1-Methylimidazole-4-Acetaldehyde + H2O + NAD+ => 3-Methylimidazoleacetic Acid + 2 H+ + NADH  (cytoplasm)
   Genes: Aldh3b1

7. 3-Methylimidazole acetaldehyde:NAD+ oxidoreductase (MACOXO_EXP_3)
   1-Methylimidazole-4-Acetaldehyde + H2O + NAD+ => 3-Methylimidazoleacetic Acid + 2 H+ + NADH  (cytoplasm)
   Genes: Maob

8. 3-Methylimidazole acetaldehyde:NAD+ oxidoreductase (MACOXO_EXP_4)
   1-Methylimidazole-4-Acetaldehyde + H2O + NAD+ => 3-Methylimidazoleacetic Acid + 2 H+ + NADH  (cytoplasm)
   Genes: Aldh3b3

9. 3-Methylimidazole acetaldehyde:NAD+ oxidoreductase (MACOXO_EXP_5)
   1-Methylimidazole-4-Acetaldehyde + H2O + NAD+ => 3-Methylimidazoleacetic Acid + 2 H+ + NADH  (cytoplasm)
   Genes: Aldh3b2

10. 3-Methylimidazole acetaldehyde:NAD+ oxidoreductase (MACOXO_EXP_6)
   1-Methylimidazole-4-Acetaldehyde + H2O + NAD+ => 3-Methylimidazoleacetic Acid + 2 H+ + NADH  (cytoplasm)
   Genes: Aldh1a3

11. Histidine decarboxylase (HISDC_EXP_1), EC 4.1.1.22, 4.1.1.28
   H+ + L-Histidine => CO2 + Histamine  (cytoplasm)
   Genes: Ddc

12. HISTASE, EC 1.4.3.22, 1.4.3.6
   H2O + Histamine + Oxygen => Hydrogen Peroxide + Imidazole-4-Acetaldehyde + Ammonium  (cytoplasm)
   Genes: Aoc1

13. Imidazole acetaldeyde dehydrogenase (IMACTD_EXP_1), EC 1.2.1.3
   H2O + Imidazole-4-Acetaldehyde + NAD+ => 2 H+ + Imidazol-4-Ylacetate + NADH  (cytoplasm)
   Genes: Aldh1a1

14. Imidazole acetaldeyde dehydrogenase (IMACTD_EXP_2), EC 1.2.1.3
   H2O + Imidazole-4-Acetaldehyde + NAD+ => 2 H+ + Imidazol-4-Ylacetate + NADH  (cytoplasm)
   Genes: Aldh1a2

15. Imidazole acetaldeyde dehydrogenase (IMACTD_EXP_3), EC 1.2.1.3
   H2O + Imidazole-4-Acetaldehyde + NAD+ => 2 H+ + Imidazol-4-Ylacetate + NADH  (cytoplasm)
   Genes: Aldh3a2

16. Imidazole acetaldeyde dehydrogenase (IMACTD_EXP_4), EC 1.2.1.3
   H2O + Imidazole-4-Acetaldehyde + NAD+ => 2 H+ + Imidazol-4-Ylacetate + NADH  (cytoplasm)
   Genes: Aldh9a1

17. Imidazole acetaldeyde dehydrogenase (IMACTD_EXP_5), EC 1.2.1.3
   H2O + Imidazole-4-Acetaldehyde + NAD+ => 2 H+ + Imidazol-4-Ylacetate + NADH  (cytoplasm)
   Genes: Aldh7a1

18. Histidine decarboxylase (HISDC_EXP_2), EC 4.1.1.22, 4.1.1.28
   H+ + L-Histidine => CO2 + Histamine  (cytoplasm)
   Genes: Hdc

19. Histidase r (HISDr), EC 4.3.1.3
   L-Histidine => Ammonium + Urocanate  (cytoplasm)
   Genes: Hal

20. Urocanase (URCN), EC 4.2.1.49
   H2O + Urocanate => 4-Imidazolone-5-Propanoate  (cytoplasm)
   Genes: Uroc1

21. Imidazolonepropionase (IZPN), EC 3.5.2.7
   4-Imidazolone-5-Propanoate + H2O => N-Formimidoyl-L-Glutamate + H+  (cytoplasm)
   Genes: Amdhd1

22. Formimidoyltransferase cyclodeaminase (GluForTx), EC 2.1.2.5, 4.3.1.4
   N-Formimidoyl-L-Glutamate + H+ + 5,6,7,8-Tetrahydrofolate => 5-Formiminotetrahydrofolate + L-Glutamate  (cytoplasm)
   Genes: Ftcd

23. Formation of Homocarnosine (HMCARNc)
   4-Aminobutanoate + ATP + L-Histidine => AMP + H+ + Homocarnosine + Diphosphate  (cytoplasm)

24. RE3629 (RE3629C)
   S-[2-Carboxy-1-(1 H-Imidazol-4-Yl)Ethyl]-L-Cysteine + Acetyl Coenzyme A => N-Acetyl-S-[2-Carboxy-1-(1 H-Imidazol-4-Yl)Ethyl]-L-Cysteine + CoA + H+  (cytoplasm)

25. RE3630C
   N-Acetyl-S-[2-Carboxy-1-(1 H-Imidazol-4-Yl)Ethyl]-L-Cysteine + H2O => S-[2-Carboxy-1-(1 H-Imidazol-4-Yl)Ethyl]-L-Cysteine + Acetate  (cytoplasm)

26. RE3630C (reversible) (RE3630C_REV)
   S-[2-Carboxy-1-(1 H-Imidazol-4-Yl)Ethyl]-L-Cysteine + Acetate => N-Acetyl-S-[2-Carboxy-1-(1 H-Imidazol-4-Yl)Ethyl]-L-Cysteine + H2O  (cytoplasm)

Genes: Ftcd, Ddc, Hdc, Hal, Aoc1, Aldh1a1, Aldh1a2, Aldh3a2, Aldh9a1, Aldh7a1, Amdhd1, Aldh3a1, Aldh3b1, Maob, Aldh3b3, Aldh3b2, Aldh1a3, Hnmt, Uroc1